YH_bin_32_pep (JianfengLiu1/Biohydrogen_GEMs_iMeta): Valine, leucine and isoleucine degradation
Organism: an organism or community that the file does not name
7 reactions and 10 genes.
The model file names no subsystems; reactions are grouped by the subsystem or pathway that their identifiers have in BiGG, VMH, KEGG or MetaCyc, so a group may be only a fragment of its pathway.

1. 2 Methylprop 2 enoyl CoA  2 Methylbut 2 enoyl CoA, EC 4.2.1.17
   Trans-2-Methylbut-2-enoyl-CoA + H2O → (S)-3-Hydroxy-2-methylbutyryl-CoA  (cytosol)
   Genes: YH_bin_32_GM000582 or YH_bin_32_GM001356 or YH_bin_32_GM001360 or YH_bin_32_GM002112
   Rhea 31119, 31120; KEGG R04204; MetaNetX MNXR97894

2. 3 hydroxyacyl CoA dehydrogenase  2 Methylacetoacetyl CoA, EC 1.1.1.178, 1.1.1.35
   (S)-3-Hydroxy-2-methylbutyryl-CoA + NAD+ ⇌ 2-Methyl-3-acetoacetyl-CoA + H+ + NADH  (cytosol)
   Genes: YH_bin_32_GM000437 or YH_bin_32_GM001964
   Rhea 13281, 13282; KEGG R04203; MetaNetX MNXR100550

3. 2-Methylacetyl-CoA thiolase, EC 2.3.1.16, 2.3.1.9
   2-Methyl-3-acetoacetyl-CoA + CoA → Acetyl-CoA + Propanoyl-CoA  (cytosol)
   Genes: YH_bin_32_GM001245 or YH_bin_32_GM001355 or YH_bin_32_GM001358
   Rhea 30719, 30720; KEGG R00927; MetaNetX MNXR95195

4. 2-oxoisovalerate dehydrogenase (acylating; 4-methyl-2-oxopentaoate), EC 1.2.1.25
   4-Methyl-2-oxopentanoate + CoA + NAD+ ⇌ CO2 + Isovaleryl-CoA + NADH  (cytosol)
   Genes: YH_bin_32_GM000028
   Rhea 25177, 25178; KEGG R01651; MetaNetX MNXR102172

5. 2-oxoisovalerate dehydrogenase (acylating; 3-methyl-2-oxobutanoate), EC 1.2.1.25
   3-Methyl-2-oxobutanoate + CoA + NAD+ → CO2 + Isobutyryl-CoA + NADH  (cytosol)
   Genes: YH_bin_32_GM000028
   Rhea 13997, 13998; KEGG R01210; MetaNetX MNXR102173

6. R02661
   FAD + Isobutyryl-CoA ⇌ 2-Methylprop-2-enoyl-CoA + FADH2  (cytosol)

7. 2-oxoisovalerate dehydrogenase (acylating; 3-methyl-2-oxopentanoate), EC 1.2.1.25
   (S)-3-Methyl-2-oxopentanoate + CoA + NAD+ → 2-Methylbutanoyl-CoA + CO2 + NADH  (cytosol)
   Genes: YH_bin_32_GM000028
   Rhea 30907, 30908; MetaNetX MNXR102174

Genes: YH_bin_32_GM000582, YH_bin_32_GM001356, YH_bin_32_GM001360, YH_bin_32_GM002112, YH_bin_32_GM000437, YH_bin_32_GM001964, YH_bin_32_GM001245, YH_bin_32_GM001355, YH_bin_32_GM001358, YH_bin_32_GM000028